FNED7-bin-3_model_KBase_model (celawson87/reverseEcology), a genome-scale metabolic model of an organism or community that the file does not name: subsystems with one or two reactions
The model file names no subsystems; reactions are grouped by the subsystem or pathway that their identifiers have in BiGG, VMH, KEGG or MetaCyc, so a group may be only a fragment of its pathway.

Limonene and pinene degradation
- H2O + NAD + trans-2-Methyl-5-isopropylhexa-2,5-dienal <=> NADH + 2 H+ + trans-2-Methyl-5-isopropylhexa-2,5-dienoic acid in the cytosol_0. trans-2-Methyl-5-isopropylhexa-2,5-dienal dehydrogenase (EC 1.2.1.-), encoded by FNED7-bin-3.genome.CDS.3516.
- H2O + NAD + cis-2-Methyl-5-isopropylhexa-2,5-dienal <=> NADH + 2 H+ + cis-2-Methyl-5-isopropylhexa-2,5-dienoic acid in the cytosol_0. cis-2-Methyl-5-isopropylhexa-2,5-dienal dehydrogenase (EC 1.2.1.-), encoded by FNED7-bin-3.genome.CDS.3516.

superpathway of purines degradation in plants
- H2O + H+ + Guanosine <=> NH3 + Xanthosine in the cytosol_0. Guanosine aminohydrolase (EC 3.5.4.15), encoded by FNED7-bin-3.genome.CDS.4645.

(aminomethyl)phosphonate degradation
- H2O + PPi => 2 Phosphate + H+ in the cytosol_0. diphosphate phosphohydrolase (EC 3.6.1.1), encoded by FNED7-bin-3.genome.CDS.4539.

kievitone detoxification
- Kievitone hydrate <=> H2O + Kievitone in the cytosol_0. Kievitone-hydrate hydro-lyase (EC 4.2.1.95), encoded by FNED7-bin-3.genome.CDS.4715.

Phosphonate and phosphinate metabolism
- CTP + Ciliatine <=> PPi + H+ + CMPciliatine in the cytosol_0. CTP:ethanolamine-phosphate cytidylyltransferase (EC 2.7.7.14), encoded by FNED7-bin-3.genome.CDS.5099.

Carbon fixation pathways in prokaryotes
- (3S)-Citryl-CoA <=> Acetyl-CoA + Oxaloacetate + H+ in the cytosol_0. 3S citryl CoA oxaloacetate lyase acetyl CoA forming (EC 4.1.3.34), encoded by FNED7-bin-3.genome.CDS.4566.
- Fumarate + FADH2 => FAD + Succinate + H+ in the cytosol_0. Succinate:(acceptor) oxidoreductase (EC 1.3.99.1), encoded by ((FNED7-bin-3.genome.CDS.3470)) or ((FNED7-bin-3.genome.CDS.3471)) or ((FNED7-bin-3.genome.CDS.3472) and (FNED7-bin-3.genome.CDS.3473)).

fructan biosynthesis
- 2 Sucrose <=> D-Glucose + 1F-beta-D-Fructosylsucrose in the cytosol_0. sucrose sucrose 1 beta D fructosyltransferase (EC 2.4.1.99), encoded by FNED7-bin-3.genome.CDS.5116.

citrate lyase activation
- ATP + Dephospho-CoA <=> Adenine + 2'-(5''-triphosphoribosyl)-3'-dephospho-CoA in the cytosol_0. ATP 3 dephospho CoA 5 triphosphoribosyltransferase (EC 2.4.2.52, 2.7.8.25), encoded by FNED7-bin-3.genome.CDS.3312 or FNED7-bin-3.genome.CDS.4666.

catechol degradation to beta-ketoadipate
- Muconolactone <=> H+ + cis,cis-Muconate in the cytosol_0. 2,5-Dihydro-5-oxofuran-2-acetate lyase (decyclizing) (EC 5.5.1.1), encoded by FNED7-bin-3.genome.CDS.3190.

Clavulanic acid biosynthesis
- L-Arginine + Glyceraldehyde3-phosphate <=> Phosphate + H+ + L-N2-(2-Carboxyethyl)arginine in the cytosol_0. rxn03762 (EC 2.5.1.66), encoded by FNED7-bin-3.genome.CDS.5234.

Carbon fixation in photosynthetic organisms
- Sedoheptulose 1,7-bisphosphate <=> Glycerone-phosphate + D-Erythrose4-phosphate in the cytosol_0. Sedoheptulose 1,7-bisphosphate D-glyceraldehyde-3-phosphate-lyase (EC 4.1.2.-, 4.1.2.13), encoded by FNED7-bin-3.genome.CDS.4501 or FNED7-bin-3.genome.CDS.3247.
- D-fructose-6-phosphate + Glyceraldehyde3-phosphate <=> D-Xylulose5-phosphate + D-Erythrose4-phosphate in the cytosol_0. D Fructose 6 phosphate D glyceraldehyde 3 phosphate glycolaldehyde transferase (EC 2.2.1.1), encoded by ((FNED7-bin-3.genome.CDS.2835 or FNED7-bin-3.genome.CDS.4769)) or ((FNED7-bin-3.genome.CDS.3713)) or ((FNED7-bin-3.genome.CDS.3714)).

Aminobenzoate degradation
- H2O + Benzamide => NH3 + Benzoate in the cytosol_0. Acylamide aminohydrolase (EC 3.5.1.4), encoded by FNED7-bin-3.genome.CDS.5206.

acetyl-CoA fermentation to butanoate II
- NADP + 3-Hydroxybutanoyl-CoA <=> NADPH + 2 H+ + Acetoacetyl-CoA in the cytosol_0. (S)-3-Hydroxybutanoyl-CoA:NADP+ oxidoreductase (EC 1.1.1.157, 1.1.1.36), encoded by FNED7-bin-3.genome.CDS.4408.

Primary bile acid biosynthesis
- NAD + 3alpha,7alpha,12alpha,24-Tetrahydroxy-5beta-cholestanoyl-CoA <=> NADH + H+ + 3alpha,7alpha,12alpha-Trihydroxy-5beta-24-oxocholestanoyl-CoA in the cytosol_0. 3alpha 7alpha 12alpha 24 tetrahydroxy 5beta cholestanoyl CoA NAD oxidoreductase (EC 1.1.1.35), encoded by FNED7-bin-3.genome.CDS.4712.
- NAD + 3alpha,7alpha,24-Trihydroxy-5beta-cholestanoyl-CoA <=> NADH + H+ + 3alpha,7alpha-Dihydroxy-5beta-24-oxocholestanoyl-CoA in the cytosol_0. 3alpha 7alpha 24 trihydroxy 5beta cholestanoyl CoA NAD oxidoreductase (EC 1.1.1.35), encoded by FNED7-bin-3.genome.CDS.4712.

Arachidonic acid metabolism
- 2 GSH + 15(S)-HPETE <=> H2O + Oxidized glutathione + 15(S)-HETE in the cytosol_0. Glutathione: 15-HPETE oxidoreductase (EC 1.11.1.9), encoded by FNED7-bin-3.genome.CDS.3180.
- 2 GSH + 5(S)-HPETE <=> H2O + Oxidized glutathione + 5-HETE in the cytosol_0. Glutathione: 5-HPETE oxidoreductase (EC 1.11.1.9), encoded by FNED7-bin-3.genome.CDS.3180.

Ether lipid metabolism
- CMP + 2 H+ + Plasmenylethanolamine <=> CDPethanolamine + 1-Alkenyl-2-acylglycerol in the cytosol_0. rxn07261 (EC 2.7.8.1), encoded by FNED7-bin-3.genome.CDS.2784.
- CDPethanolamine + 1-Alkyl-2-acylglycerol <=> CMP + 2 H+ + 1-Alkyl-2-acylglycerophosphoethanolamine in the cytosol_0. CDPethanolamine 1 alkyl 2 acylglycerol ethanolaminephosphotransferase (EC 2.7.8.1), encoded by FNED7-bin-3.genome.CDS.2784.

Lipoic acid metabolism
- ATP + Lipoate <=> PPi + Lipoyl-AMP in the cytosol_0. ATP:lipoate adenylyltransferase (EC 2.7.7.63), encoded by FNED7-bin-3.genome.CDS.3227.

Indole alkaloid biosynthesis
- S-Adenosyl-L-methionine + 16-Methoxy-2,3-dihydro-3-hydroxytabersonine <=> S-Adenosyl-homocysteine + H+ + Deacetoxyvindoline in the cytosol_0. S Adenosyl L methionine 16 methoxy 2 3 dihydro 3 hydroxytabersonine N methyltransferase (EC 2.1.1.99), encoded by FNED7-bin-3.genome.CDS.4743.

D-Arginine and D-ornithine metabolism
- Ornithine <=> D-Ornithine in the cytosol_0. ornithine racemase (EC 5.1.1.10, 5.1.1.12, 5.1.1.9), encoded by FNED7-bin-3.genome.CDS.4712.
- L-Arginine <=> D-Arginine in the cytosol_0. arginine racemase (EC 5.1.1.9), encoded by FNED7-bin-3.genome.CDS.4712.

superoxide radicals degradation
- 2 H+ + 2 O2- => O2 + H2O2 in the cytosol_0. Superoxide:superoxide oxidoreductase (EC 1.15.1.1), encoded by FNED7-bin-3.genome.CDS.2824.

superpathway of chorismate metabolism
- H2O + GTP => Formate + H+ + 7,8-Dihydroneopterin 3'-triphosphate in the cytosol_0. GTP 7,8-8,9-dihydrolase (EC 3.5.4.16), encoded by FNED7-bin-3.genome.CDS.4543.

TCA cycle VII (acetate-producers)
- L-Malate + Ubiquinone-8 => Oxaloacetate + Ubiquinol-8 in the cytosol_0. FAD dependent malate dehydrogenase (EC 1.1.5.4, 1.1.99.16), encoded by FNED7-bin-3.genome.CDS.3515.

Nitrogen metabolism
- H+ + H2CO3 <=> H2O + CO2 in the cytosol_0. carbonate hydro lyase carbon dioxide forming (EC 4.2.1.1), encoded by FNED7-bin-3.genome.CDS.4507 or FNED7-bin-3.genome.CDS.3017.

Xylene degradation
- O2 + 4-Methylcatechol <=> H+ + 2-Hydroxy-5-methyl-cis,cis-muconic semialdehyde in the cytosol_0. 4-Methylcatechol:oxygen 2,3-oxidoreductase(decyclizing) (EC 1.13.11.2), encoded by FNED7-bin-3.genome.CDS.3691.
- O2 + 3-Methylcatechol <=> H+ + 2-Hydroxy-6-oxo-hept-2,4-dienoate in the cytosol_0. 3-Methylcatechol:oxygen 2,3-oxidoreductase(decyclizing) (EC 1.13.11.2), encoded by FNED7-bin-3.genome.CDS.3691.

Dioxin degradation
- NADH + O2 + 2 H+ + SALC => H2O + NAD + CO2 + Catechol in the cytosol_0. salicylate NADH oxygen oxidoreductase 1 hydroxylating decarboxylating (EC 1.14.13.1), encoded by FNED7-bin-3.genome.CDS.4354 or FNED7-bin-3.genome.CDS.4347 or FNED7-bin-3.genome.CDS.4411.

Styrene degradation
- O2 + 3-Vinylcatechol <=> H+ + 2-Hydroxy-6-oxoocta-2,4,7-trienoate in the cytosol_0. rxn03704 (EC 1.13.11.2), encoded by FNED7-bin-3.genome.CDS.3691.
- H2O + Acrylamide => NH3 + Acrylate in the cytosol_0. AMID5 (EC 3.5.1.4), encoded by FNED7-bin-3.genome.CDS.5206.

sophoraflavanone G biosynthesis
- DMAPP + Leachianone G <=> PPi + H+ + Sophoraflavanone G in the cytosol_0. dimethylallyl-diphosphate:leachianone-G 2''-dimethylallyltransferase (EC 2.5.1.71), encoded by FNED7-bin-3.genome.CDS.3527.
- DMAPP + Naringenin <=> PPi + H+ + Flavaprenin in the cytosol_0. dimethylallyl-diphosphate:naringenin 8-dimethylallyltransferase (EC 2.5.1.70), encoded by FNED7-bin-3.genome.CDS.3335.

Steroid biosynthesis
- Squalene 2,3-oxide <=> Lanosterol in the cytosol_0. (S)-2,3-Epoxysqualene mutase (cyclizing, lanosterol-forming) (EC 5.4.99.7), encoded by FNED7-bin-3.genome.CDS.3190.
- H2O + Cholesterol ester <=> Carboxylic acid + H+ + Cholesterol in the cytosol_0. cholesterol ester acylhydrolase (EC 3.1.1.13), encoded by FNED7-bin-3.genome.CDS.2681.

heterolactic fermentation
- NAD + 6-Phospho-D-gluconate <=> NADH + CO2 + D-Ribulose5-phosphate in the cytosol_0. rxn11040 (EC 1.1.1.343, 1.1.1.44), encoded by FNED7-bin-3.genome.CDS.3757.

ATP biosynthesis
- ADP [cytosol_0] + Phosphate [cytosol_0] + 4 H+ [extracellular_0] <=> H2O [cytosol_0] + ATP [cytosol_0] + 3 H+ [cytosol_0]. F1 ATPase (EC 3.6.3.14, 7.1.2.2), encoded by (FNED7-bin-3.genome.CDS.4935) and (FNED7-bin-3.genome.CDS.4933) and (FNED7-bin-3.genome.CDS.4931) and (FNED7-bin-3.genome.CDS.4934) and (FNED7-bin-3.genome.CDS.4932).

D-Alanine metabolism
- L-Alanine <=> D-Alanine in the cytosol_0. alanine racemase (EC 5.1.1.1), encoded by ((FNED7-bin-3.genome.CDS.4278 or FNED7-bin-3.genome.CDS.4726 or FNED7-bin-3.genome.CDS.4727)) or ((FNED7-bin-3.genome.CDS.3307)).

Caprolactam degradation
- H2O + O2 + Cyclohexanamine <=> NH3 + H2O2 + Cyclohexanone in the cytosol_0. Cyclohexylamine:oxygen oxidoreductase (deaminating) (EC 1.4.3.12), encoded by FNED7-bin-3.genome.CDS.3585.

Lipopolysaccharide biosynthesis
- CTP + KDO => PPi + H+ + CMP-KDO in the cytosol_0. CTP:3-deoxy-D-manno-octulosonate cytidylyltransferase (EC 2.7.7.38), encoded by FNED7-bin-3.genome.CDS.4383.

aerobic respiration I (cytochrome c)
- NADH + H+ + Ubiquinone-8 => NAD + Ubiquinol-8 in the cytosol_0. dihydronicotinamide adenine dinucleotide coenzyme Q reductase (EC 1.6.5.2, 1.6.5.3, 1.6.5.9), encoded by FNED7-bin-3.genome.CDS.4517.
- Succinate + Ubiquinone-8 <=> Fumarate + Ubiquinol-8 in the cytosol_0. fumarate reductase complex ie FRD involved in anaerobic respiration repressed in aerobic respiration (EC 1.3.5.1, 1.3.99.1), encoded by ((FNED7-bin-3.genome.CDS.3472)) or ((FNED7-bin-3.genome.CDS.3470) and (FNED7-bin-3.genome.CDS.3471)) or ((FNED7-bin-3.genome.CDS.3473) and (FNED7-bin-3.genome.CDS.3472)).

lactose degradation II
- H2O + 3-Ketolactose <=> beta-D-Glucose + 3-Keto-beta-D-galactose in the cytosol_0. 3-Ketolactose galactohydrolase (EC 3.2.1.23), encoded by FNED7-bin-3.genome.CDS.3868.

acetoin degradation
- NAD + CoA + ACTN <=> NADH + Acetyl-CoA + H+ + Acetaldehyde in the cytosol_0. acetyl CoA acetoin O acetyltransferase (EC 2.3.1.190), encoded by FNED7-bin-3.genome.CDS.3246.

Toluene degradation
- NAD + (Hydroxymethylphenyl)succinyl-CoA <=> NADH + H+ + Benzoylsuccinyl-CoA in the cytosol_0. (3S)-3-Hydroxyacyl-CoA:NAD+ oxidoreductase (EC 1.1.1.35), encoded by FNED7-bin-3.genome.CDS.4712.

Cyanoamino acid metabolism
- (Z)-Phenylacetaldehyde oxime <=> H2O + Benzyl cyanide in the cytosol_0. (Z)-phenylacetaldehyde-oxime hydro-lyase (EC 4.99.1.7), encoded by FNED7-bin-3.genome.CDS.4278 or FNED7-bin-3.genome.CDS.4727 or FNED7-bin-3.genome.CDS.4726.

ophiobolin F biosynthesis
- Isopentenyldiphosphate + Geranylgeranyl diphosphate => PPi + H+ + pendp in the cytosol_0. geranylgeranyl diphosphate isopentenyl diphosphate transtransferase (EC 2.5.1.81), encoded by FNED7-bin-3.genome.CDS.3341.

enterobacterial common antigen biosynthesis
- UDP-N-acetylglucosamine + Undecaprenylphosphate <=> UMP + Undecaprenyl diphospho N-acetyl-glucosamine in the cytosol_0. UDP N acetyl D glucosamine undecaprenyl phosphate N acetyl D glucosamine phosphotransferase (EC 2.7.8.33), encoded by FNED7-bin-3.genome.CDS.4940.

Metabolism of xenobiotics by cytochrome P450
- NADH + H+ + Chloral hydrate <=> H2O + NAD + Trichloroethanol in the cytosol_0. Trichloroethanol:NAD+ oxidoreductase (EC 1.1.1.1), encoded by FNED7-bin-3.genome.CDS.3735 or FNED7-bin-3.genome.CDS.3911 or FNED7-bin-3.genome.CDS.3746 or FNED7-bin-3.genome.CDS.3696.

L-methionine salvage from L-homocysteine
- Homocysteine + S-Methyl-L-methionine <=> 2 L-Methionine + H+ in the cytosol_0. S methylmethionine homocysteine transmethylase (EC 2.1.1.10), encoded by FNED7-bin-3.genome.CDS.3650.

Thiamine metabolism
- Pyruvate + H+ + Glyceraldehyde3-phosphate => CO2 + 1-deoxy-D-xylulose5-phosphate in the cytosol_0. 1-Deoxy-D-xylulose-5-phosphate pyruvate-lyase (carboxylating) (EC 2.2.1.7), encoded by FNED7-bin-3.genome.CDS.4714.
- ATP + H+ + Thiamine phosphate <=> ADP + TPP in the cytosol_0. ATP:thiamin-phosphate phosphotransferase (EC 2.7.4.16), encoded by FNED7-bin-3.genome.CDS.5223.

Zeatin biosynthesis
- ATP + DMAPP <=> PPi + H+ + Isopentenyl-ATP in the cytosol_0. 2-Isopentenyl-diphosphate:ATP delta2-isopentenyltransferase (EC 2.5.1.-, 2.5.1.112), encoded by FNED7-bin-3.genome.CDS.4544.
- ADP + DMAPP <=> PPi + H+ + Isopentenyl-ADP in the cytosol_0. 2-Isopentenyl-diphosphate:ADP delta2-isopentenyltransferase (EC 2.5.1.-, 2.5.1.112), encoded by FNED7-bin-3.genome.CDS.4544.

long-chain fatty acid activation
- ATP + CoA + ocdca => PPi + AMP + H+ + strcoa in the cytosol_0. acyl coenzyme A ligase (EC 6.2.1.3), encoded by FNED7-bin-3.genome.CDS.3798 or FNED7-bin-3.genome.CDS.1157 or FNED7-bin-3.genome.CDS.2981 or FNED7-bin-3.genome.CDS.2769.
- ATP + CoA + Myristic acid => PPi + AMP + H+ + Myristoyl-CoA in the cytosol_0. acyl coenzyme A ligase (EC 6.2.1.3), encoded by FNED7-bin-3.genome.CDS.2769 or FNED7-bin-3.genome.CDS.1157 or FNED7-bin-3.genome.CDS.2981 or FNED7-bin-3.genome.CDS.3798.

L-lysine biosynthesis V
- NADPH + H+ + N2-Acetyl-L-aminoadipyl-delta-phosphate => NADP + Phosphate + N2-Acetyl-L-aminoadipate semialdehyde in the cytosol_0. rxn04658 (EC 1.2.1.-), encoded by FNED7-bin-3.genome.CDS.3516.

Sesquiterpenoid and triterpenoid biosynthesis
- Farnesyldiphosphate <=> PPi + H+ + alpha-Farnesene in the cytosol_0. 2E 6E farnesyl diphosphate lyase 3E 6E alpha farnesene forming (EC 4.2.3.46), encoded by FNED7-bin-3.genome.CDS.4676.

Atrazine degradation
- H2O + Biuret <=> NH3 + Allophanate in the cytosol_0. biuret amidohydrolase (EC 3.5.1.84), encoded by FNED7-bin-3.genome.CDS.4849 or FNED7-bin-3.genome.CDS.2768.

superpathway of cytosolic glycolysis (plants), pyruvate dehydrogenase and TCA cycle
- NAD + CoA + 2-Oxoglutarate <=> NADH + CO2 + Succinyl-CoA in the cytosol_0. 2 Oxoglutarate dehydrogenase complex (EC 1.2.1.M9, 1.2.4.2, 1.8.1.4), encoded by FNED7-bin-3.genome.CDS.4986.

Drug metabolism - other enzymes
- PRPP + 5-FU <=> PPi + 5-Fluorouridine monophosphate in the cytosol_0. 5 fluorouridine monophosphate diphosphate phospho alpha D ribosyl transferase (EC 2.4.2.10), encoded by FNED7-bin-3.genome.CDS.2940.
- H2O + H+ + 5'-Deoxy-5-fluorocytidine <=> NH3 + Doxifluridine in the cytosol_0. 5'-deoxy-5-fluorocytidine aminohydrolase (EC 3.5.4.5), encoded by FNED7-bin-3.genome.CDS.4231.

trehalose biosynthesis I
- UDP-glucose + D-glucose-6-phosphate <=> UDP + Trehalose 6-phosphate in the cytosol_0. UDPglucose:D-glucose-6-phosphate 1-alpha-D-glucosyltransferase (EC 2.4.1.15), encoded by FNED7-bin-3.genome.CDS.3893.

arsenic detoxification (mammals)
- Arsenite [cytosol_0] <=> Arsenite [extracellular_0]. arsenite transporter via uniport, encoded by FNED7-bin-3.genome.CDS.3899.

superpathway of histidine, purine, and pyrimidine biosynthesis
- S-Dihydroorotate + Ubiquinone-8 => Orotate + Ubiquinol-8 in the cytosol_0. S dihydroorotate quinone oxidoreductase (EC 1.3.3.1, 1.3.5.2), encoded by FNED7-bin-3.genome.CDS.2800.

Sulfur metabolism
- 3 H2O + 3 NADP + H2S <=> 3 NADPH + 3 H+ + Sulfite in the cytosol_0. hydrogen-sulfide:NADP+ oxidoreductase (EC 1.8.1.2, 1.8.2.2), encoded by FNED7-bin-3.genome.CDS.4474.

sedoheptulose bisphosphate bypass
- ATP + Sedoheptulose7-phosphate <=> ADP + H+ + Sedoheptulose 1,7-bisphosphate in the cytosol_0. ATP:Sedoheptulose 7-phosphate 1-phosphotransferase (EC 2.7.1.11), encoded by FNED7-bin-3.genome.CDS.3150.

Polyketide sugar unit biosynthesis
- dTDP-4-amino-4,6-dideoxy-D-glucose <=> NH3 + dTDP-3-oxo-4,6-dideoxy-D-glucose in the cytosol_0. dTDP-4-amino-4,6-dideoxy-D-glucose ammonia-lyase(dTDP-3-oxo-4,6-dideoxy-D-glucose-forming) (EC 4.3.1.-), encoded by FNED7-bin-3.genome.CDS.4034.

Glycosphingolipid biosynthesis - ganglio series
- H2O + GM1 <=> Galactose + GM2 in the cytosol_0. D Galactosyl N acetyl D galactosaminyl N acetylneuraminyl D galactosyl D glucosylceramide galactohydrolase (EC 3.2.1.23), encoded by FNED7-bin-3.genome.CDS.3868.

pentose phosphate pathway (oxidative branch) I
- NADP + D-glucose-6-phosphate <=> NADPH + H+ + 6-phospho-D-glucono-1-5-lactone in the cytosol_0. D glucose 6 phosphate NADP 1 oxidoreductase (EC 1.1.1.363, 1.1.1.49), encoded by FNED7-bin-3.genome.CDS.2832.

2'-deoxymugineic acid phytosiderophore biosynthesis
- 3 S-Adenosyl-L-methionine <=> 4 H+ + 3 5-Methylthioadenosine + Nicotianamine in the cytosol_0. S adenosyl L methionine S adenosyl L methionine 3 amino 3 carboxypropyltransferase (EC 2.5.1.43), encoded by FNED7-bin-3.genome.CDS.2928.